Arginine and proline metabolism in Blautia hydrogenotrophica DSM 10507
Subsystem of Blautia hydrogenotrophica DSM 10507 (cgj-tang/MAMBO_MCMC_run), a genome-scale metabolic model of Blautia hydrogenotrophica DSM 10507. It holds 21 reactions and 38 genes.
The model file names no subsystems; reactions are grouped by the subsystem or pathway that their identifiers have in BiGG, VMH, KEGG or MetaCyc, so a group may be only a fragment of its pathway.

1. trans-4-Hydroxy-L-proline 2-epimerase, EC 5.1.1.8
   trans-4-hydroxy-L-proline ⇌ cis-4-Hydroxy-D-proline  (cytosol)
   Genes: 0000000.0.peg.1717 [g13]

2. cis-4-Hydroxy-D-proline:oxygen oxidoreductase (deaminating), EC 1.4.3.3
   cis-4-Hydroxy-D-proline + O2 → 1-Pyrroline-4-hydroxy-2-carboxylate + Hydrogen peroxide + H+  (cytosol)
   Genes: 0000000.0.peg.1721 [g14] or 0000000.0.peg.689 [g15]

3. Aminobutyraldehyde dehydrogenase, EC 1.2.1.19
   4-Aminobutanal + H2O + NAD+ → 4-Aminobutanoate + 2 H+ + NADH  (cytosol)
   Genes: 0000000.0.peg.2040 [g20] or 0000000.0.peg.2918 [g21]

4. acetylornithine transaminase, EC 2.6.1.11
   N(2)-acetyl-L-ornithine + 2-Oxoglutarate ⇌ 2-acetamido-5-oxopentanoate + L-glutamate(1-)  (cytosol)
   Genes: 476272.5.peg.2611 [g43]

5. N-acetyl-g-glutamyl-phosphate reductase, EC 1.2.1.38
   2-acetamido-5-oxopentanoate + NADP+ + phosphate ⇌ N-acetyl-L-gamma-glutamyl phosphate(3-) + H+ + NADPH  (cytosol)
   Genes: 476272.5.peg.2608 [g64]

6. N-acetylglutamate synthase, EC 2.3.1.1
   Acetyl-CoA + L-glutamate(1-) → N-acetyl-L-glutamate(2-) + CoA + H+  (cytosol)
   Genes: 476272.5.peg.2609 [g30] or 476272.5.peg.3275 [g31]

7. acetylglutamate kinase, EC 2.7.2.8
   N-acetyl-L-glutamate(2-) + ATP → N-acetyl-L-gamma-glutamyl phosphate(3-) + ADP  (cytosol)
   Genes: 476272.5.peg.2610 [g29]

8. glutamate 5-kinase, EC 2.7.2.11
   ATP + L-glutamate(1-) → ADP + L-Glutamate 5-phosphate  (cytosol)
   Genes: 476272.5.peg.170 [g388] or 476272.5.peg.1862 [g389]

9. Glutamate-5-semialdehyde dehydrogenase, reversible, EC 1.2.1.41
   L-Glutamate 5-phosphate + H+ + NADPH ⇌ L-Glutamate 5-semialdehyde + NADP+ + phosphate  (cytosol)
   Genes: 476272.5.peg.173 [g353]

10. L-glutamate 5-semialdehyde dehydratase (spontaneous), EC 2.4.1.38
   L-Glutamate 5-semialdehyde → 1-Pyrroline-5-carboxylate + H2O + H+  (cytosol)

11. L-ProlineNADP+ 5-oxidoreductase, EC 1.5.1.2
   NADP+ + L-proline ⇌ 1-Pyrroline-5-carboxylate + 2 H+ + NADPH  (cytosol)
   Genes: 476272.5.peg.949 [g567]

12. agmatinase, EC 3.5.3.11
   agmatinium(2+) + H2O → Putrescine + Urea  (cytosol)
   Genes: 0000000.0.peg.1928 [g63]

13. argininosuccinate lyase, EC 4.3.2.1
   N(omega)-(L-Arginino)succinate ⇌ L-argininium(1+) + Fumarate  (cytosol)
   Genes: 476272.5.peg.2499 [g59] or 476272.5.peg.364 [g115]

14. Carbamate kinase
   ATP + CO2 + Ammonium → ADP + Carbamoyl phosphate + 2 H+  (cytosol)
   Genes: 0000000.0.peg.2710 [g158]

15. N-acetylornithine carbamoyltransferase, EC 2.1.3.9
   N(2)-acetyl-L-ornithine + Carbamoyl phosphate → N-Acetyl-L-citrulline + phosphate  (cytosol)
   Genes: 476272.5.peg.974 [g39]

16. ornithine carbamoyltransferase, EC 2.1.3.3
   Carbamoyl phosphate + Ornithine ⇌ L-citrulline + H+ + phosphate  (cytosol)
   Genes: 0000000.0.peg.974 [g537]

17. carbamoyl-phosphate synthase (glutamine-hydrolysing), EC 6.3.5.5
   2 ATP + L-glutamine + H2O + Bicarbonate → 2 ADP + Carbamoyl phosphate + L-glutamate(1-) + 2 H+ + phosphate  (cytosol)
   Genes: (476272.5.peg.2705 [g159] and 476272.5.peg.2706 [g160]) or 476272.5.peg.650 [g161]

18. L-erythro-4-Hydroxyglutamate:2-oxoglutarate aminotransferase, EC 2.6.1.1
   2-Oxoglutarate + erythro-4-hydroxy-L-glutamate(1-) → 4-hydroxy-2-oxoglutarate(2-) + L-glutamate(1-)  (cytosol)
   Genes: 0000000.0.peg.1072 [g297] or 0000000.0.peg.1332 [g298] or 0000000.0.peg.1445 [g299] or 0000000.0.peg.1754 [g300] or (0000000.0.peg.1822 [g301] and 0000000.0.peg.2176 [g302]) or 0000000.0.peg.1919 [g303] or 0000000.0.peg.336 [g304] or 0000000.0.peg.473 [g305] or 0000000.0.peg.673 [g306] or 0000000.0.peg.873 [g307]

19. methylthioadenosine nucleosidase, EC 3.2.2.16
   5-Methylthioadenosine + H2O → 5-Methylthio-D-ribose + Adenine  (cytosol)
   Genes: 0000000.0.peg.1421 [g66] or 0000000.0.peg.475 [g67]

20. ornithine cyclodeaminase, EC 4.3.1.12
   Ornithine → Ammonium + L-proline  (cytosol)
   Genes: 0000000.0.peg.860 [g561]

21. L-ProlineNAD+ 5-oxidoreductase, EC 1.5.1.2
   NAD+ + L-proline → 1-Pyrroline-5-carboxylate + 2 H+ + NADH  (cytosol)
   Genes: 0000000.0.peg.949 [g646]